One subsystem of iCHOv1 (SBRG/bigg_models_data), a genome-scale metabolic model of an organism or community that the file does not name: 11 reactions and 7 genes.

reaction | equation | compartment | EC | gene rule | PMID
hypothetical enyme | H2O + Pyridoxamine 5'-phosphate -> phosphate + Pyridoxamine | cytosol | 3.1.3.74 | (100764721) or (100755599) | -
pyridoxamine kinase | ATP(4-) + Pyridoxamine -> H+ + ADP(3-) + Pyridoxamine 5'-phosphate | cytosol | 2.7.1.35 | (100768396) or (100751202) | -
pyridoxamine 5'-phosphate oxidase | O2 + H2O + Pyridoxamine 5'-phosphate <-> Ammonium + Hydrogen peroxide + Pyridoxal 5'-phosphate | cytosol | - | 100753308 | -
Pyridoxal 5-phosphate phosphatase | H2O + Pyridoxal 5'-phosphate -> phosphate + Pyridoxal | cytosol | 3.1.3.74 | (100764721) or (100755599) | -
pyridoxal dehydrogenase | O2 + H2O + Pyridoxal -> Hydrogen peroxide + 4-pyridoxic acid | cytosol | 1.2.3.8 | (100765484) or (100765774) | -
pyridoxal kinase | ATP(4-) + Pyridoxal -> H+ + ADP(3-) + Pyridoxal 5'-phosphate | cytosol | 2.7.1.35 | (100768396) or (100751202) | -
pyridoxine 5'-phosphate oxidase | O2 + Pyridoxine 5'-phosphate <-> Hydrogen peroxide + Pyridoxal 5'-phosphate | cytosol | - | 100753308 | -
Pyridoxamine:oxygen oxidoreductase (deaminating) Vitamin B6 metabolism EC:1.4.3.5 | O2 + H2O + Pyridoxamine <-> Ammonium + Hydrogen peroxide + Pyridoxal | cytosol | - | - | -
Pyridoxine:oxygen oxidoreductase (deaminating) Vitamin B6 metabolism EC:1.1.3.12 | O2 + Pyridoxine <-> Hydrogen peroxide + Pyridoxal | cytosol | - | - | -
Pyridoxine 5-phosphate phosphatase | H2O + Pyridoxine 5'-phosphate -> phosphate + Pyridoxine | cytosol | 3.1.3.74 | (100764721) or (100755599) | -
pyridoxine kinase | ATP(4-) + Pyridoxine -> H+ + ADP(3-) + Pyridoxine 5'-phosphate | cytosol | 2.7.1.35 | (100768396) or (100751202) | -

Subsystem: VITAMIN B6 METABOLISM